# Cardiolipin Biosynthesis CL(18:4(6Z,9Z,12Z,15Z)/18:0/18:1(9Z)/18:4(6Z,9Z,12Z,15Z)) (SMP0219496)

Organism: Homo sapiens
Category: Metabolite Pathway / Metabolic

## Description
Cardiolipin (CL) is an important component of the inner mitochondrial membrane where it constitutes about 20% of the total lipid composition. It is essential for the optimal function of numerous enzymes that are involved in mitochondrial energy metabolism (Wikipedia). Cardiolipin biosynthesis occurs mainly in the mitochondria, but there also exists an alternative synthesis route for CDP-diacylglycerol that takes place in the endoplasmic reticulum. This second route may supplement this pathway. All membrane-localized enzymes are coloured dark green in the image. First, dihydroxyacetone phosphate (or glycerone phosphate) from glycolysis is used by the cytosolic enzyme glycerol-3-phosphate dehydrogenase [NAD(+)] to synthesize sn-glycerol 3-phosphate. Second, the mitochondrial outer membrane enzyme glycerol-3-phosphate acyltransferase esterifies an acyl-group to the sn-1 position of sn-glycerol 3-phosphate to form 1-acyl-sn-glycerol 3-phosphate (lysophosphatidic acid or LPA). Third, the enzyme 1-acyl-sn-glycerol-3-phosphate acyltransferase converts LPA into phosphatidic acid (PA or 1,2-diacyl-sn-glycerol 3-phosphate) by esterifying an acyl-group to the sn-2 position of the glycerol backbone. PA is then transferred to the inner mitochondrial membrane to continue cardiolipin synthesis. Fourth, magnesium-dependent phosphatidate cytidylyltransferase catalyzes the conversion of PA into CDP-diacylglycerol. Fifth, CDP-diacylglycerol--glycerol-3-phosphate 3-phosphatidyltransferase synthesizes phosphatidylglycerophosphate (PGP). Sixth, phosphatidylglycerophosphatase and protein-tyrosine phosphatase dephosphorylates PGP to form phosphatidylglycerol (PG). Last, cardiolipin synthase catalyzes the synthesis of cardiolipin by transferring a phosphatidyl group from a second CDP-diacylglycerol to PG. It requires a divalent metal cation cofactor.

## Proteins
Glycerol-3-phosphate dehydrogenase [NAD(+)], cytoplasmic (GPD1, P21695); 1-Acyl-sn-glycerol-3-phosphate acyltransferase epsilon (AGPAT5, Q9NUQ2); Phosphatidate cytidylyltransferase 2 (CDS2, O95674); CDP-diacylglycerol--glycerol-3-phosphate 3-phosphatidyltransferase, mitochondrial (PGS1, Q32NB8); Phosphatidylglycerophosphatase and protein-tyrosine phosphatase 1 (PTPMT1, Q8WUK0); Cardiolipin synthase (CRLS1, Q9UJA2); Glycerol-3-phosphate acyltransferase

## Genes in the diagram
GPAM

## Metabolites
Coenzyme A; Cytidine monophosphate; Cytidine triphosphate; Dihydroxyacetone phosphate; Glycerol 3-phosphate; Hydrogen Ion; LysoPA(18:4(6Z,9Z,12Z,15Z)/0:0); NAD; NADH; PA(18:4(6Z,9Z,12Z,15Z)/18:0); PG(16:0/16:0); Phosphate; Pyrophosphate; Stearidonoyl-CoA; Stearoyl-CoA; Water

## Reactions among these elements
1. Dihydroxyacetone phosphate + NADH => Glycerol 3-phosphate + NAD; catalyst: Glycerol-3-phosphate dehydrogenase [NAD(+)], cytoplasmic (GPD1)
2. Stearidonoyl-CoA + Glycerol 3-phosphate => Coenzyme A + LysoPA(18:4(6Z,9Z,12Z,15Z)/0:0); catalyst: Glycerol-3-phosphate acyltransferase (GPAM)

## References
PMID 16678169, PMID 21173190, PMID 22409430, PMID 18238778, PMID 24549054, PMID 7772607, PMID 14702039, PMID 17974005